alpha-Linolenic acid metabolism in Escherichia coli O150:H5 (strain SE15)
Subsystem of Path2Models BMID000000142233, a genome-scale metabolic model of Escherichia coli O150:H5 (strain SE15). It holds 12 reactions and 6 genes.
The model assigns no subsystems; reactions are grouped by the KEGG pathway of their KEGG reaction, so a group may be only a fragment of its pathway. Arrows are two-way because the pipeline did not curate directions.

1. R07859, EC 3.1.1.4
   alpha-linolenate + 1-acylglycerophosphocholine ⇌ a 1,2-diacyl-sn-glycero-3-phosphocholine + H2O  (intracellular)
   Genes: ECSF_3660 or MetaCyc_GIA0_3741_MONOMER

2. R07860, EC 3.1.1.32
   2-acylglycerophosphocholine + alpha-linolenate ⇌ a 1,2-diacyl-sn-glycero-3-phosphocholine + H2O  (intracellular)
   Genes: ECSF_3660

3. R07897, EC 4.2.1.17, 4.2.1.74
   H2O + OPC4-trans-2-enoyl-CoA ⇌ OPC4-3-hydroxyacyl-CoA  (intracellular)
   Genes: MetaCyc_GIA0_4006_MONOMER

4. R07898, EC 1.1.1.211, 1.1.1.35
   H(+) + NADH(2-) + OPC4-3-ketoacyl-CoA ⇌ OPC4-3-hydroxyacyl-CoA + NAD(+)  (intracellular)
   Genes: MetaCyc_GIA0_3784_MONOMER

5. R07890, EC 1.1.1.211, 1.1.1.35
   H(+) + NADH(2-) + OPC8-3-ketoacyl-CoA ⇌ OPC8-3-hydroxyacyl-CoA + NAD(+)  (intracellular)
   Genes: MetaCyc_GIA0_3784_MONOMER

6. R07889, EC 4.2.1.17, 4.2.1.74
   H2O + OPC8-trans-2-enoyl-CoA ⇌ OPC8-3-hydroxyacyl-CoA  (intracellular)
   Genes: MetaCyc_GIA0_4006_MONOMER

7. R07894, EC 1.1.1.211, 1.1.1.35
   H(+) + NADH(2-) + OPC6-3-ketoacyl-CoA ⇌ OPC6-3-hydroxyacyl-CoA + NAD(+)  (intracellular)
   Genes: MetaCyc_GIA0_3784_MONOMER

8. R07893, EC 4.2.1.17, 4.2.1.74
   H2O + OPC6-trans-2-enoyl-CoA ⇌ OPC6-3-hydroxyacyl-CoA  (intracellular)
   Genes: MetaCyc_GIA0_4006_MONOMER

9. R07891, EC 2.3.1.16
   CoA + OPC8-3-ketoacyl-CoA ⇌ acetyl-CoA(4-) + OPC6-CoA  (intracellular)
   Genes: MetaCyc_GIA0_3783_MONOMER

10. R07895, EC 2.3.1.16
   CoA + OPC6-3-ketoacyl-CoA ⇌ acetyl-CoA(4-) + OPC4-CoA  (intracellular)
   Genes: MetaCyc_GIA0_3783_MONOMER

11. R07899, EC 2.3.1.16
   CoA + OPC4-3-ketoacyl-CoA ⇌ acetyl-CoA(4-) + jasmonoyl-CoA  (intracellular)
   Genes: MetaCyc_GIA0_3783_MONOMER

12. R07902, EC 3.1.2.20, 3.2.1.-
   H2O + jasmonoyl-CoA ⇌ H(+) + CoA + (+)-7-iso-jasmonate  (intracellular)
   Genes: MetaCyc_GIA0_421_MONOMER